A KEGG organism pathway
Organism: Pectobacterium parmentieri SCC3193 (Prokaryotes > Bacteria > Enterobacteria > Pectobacterium)
The steps and any description are KEGG's general ones. This genome's genes are matched to them by orthology.

Reaction sequence 1:
1. Acetyl-CoA <=> Acetyl phosphate. Acetyl-CoA + Orthophosphate <=> CoA + Acetyl phosphate (R00230, EC 2.3.1.8). Catalysed by phosphate acetyltransferase: W5S_1368.
2. Acetyl phosphate <=> Acetate. ATP + Acetate <=> ADP + Acetyl phosphate (R00315, EC 2.7.2.1). Catalysed by acetate kinase: W5S_1369.

Further reactions:
- 2-Hydroxyethanesulfonate => Acetaldehyde. 2-Hydroxyethanesulfonate <=> Acetaldehyde + Sulfite (R12763, EC 4.4.1.38). Catalysed by isethionate sulfite-lyase: W5S_3597; isethionate sulfite-lyase activating enzyme: W5S_3596.
- Taurine => 5-L-Glutamyl-taurine. (5-L-Glutamyl)-peptide + Taurine <=> Peptide + 5-L-Glutamyl-taurine (R01687, EC 2.3.2.2). Catalysed by gamma-glutamyltranspeptidase / glutathione hydrolase: W5S_0069.

The pathway described above: Taurine and hypotaurine metabolism - Pectobacterium parmentieri SCC3193
KEGG pathway pec00430
Class: Metabolism > Metabolism of other amino acids

Modules complete in this genome:
- Phosphate acetyltransferase-acetate kinase pathway, acetyl-CoA => acetate (M00579)
